blankName (saracardoso/Metabolic_Models): Drug metabolism (part 2 of 4)
Organism: Homo sapiens
572 reactions and 55 genes.

149. efflux of thiomethyl-sulphoxide-acetaminophen-glucuronide into hepatic vein
   ATP [cytosol] + H2O [cytosol] + thiomethyl-sulphoxide-acetaminophen-glucuronide [cytosol] → ADP [cytosol] + H+ [cytosol] + Pi [cytosol] + thiomethyl-sulphoxide-acetaminophen-glucuronide [extracellular]
   Evidence: PMID 1026559, 11215692 Closed in the default model.

150. 3HPVSCOAitm
   3'-S-hydroxy-pravastatin-CoA [mitochondria] ⇌ 3'-S-hydroxy-pravastatin-CoA [cytosol]

151. 3HPVSCOAitx
   3'-S-hydroxy-pravastatin-CoA [cytosol] → 3'-S-hydroxy-pravastatin-CoA [peroxisome] Closed in the default model.

152. beta oxidation of 3-S-hydroxy-pravastatin-CoA to tetranor-CoA in hepatocytes, peroxisomes, EC 1.3.3.6, 4.2.1.17, 1.1.1.35, 2.3.1.16
   2 CoA + 2 H2O + 2 NAD+ + O2 + 3'-S-hydroxy-pravastatin-CoA → 2 acetyl-CoA + 2 H+ + 2 H2O2 + 2 NADH + 3'-S-hydroxy-pravastatin-tetranor-CoA  (peroxisome)
   Genes: ACAA1 or EHHADH or HSD17B4 or ACOX1
   Evidence: PMID 1680649 Closed in the default model.

153. 3HPVSTETCOAitx
   3'-S-hydroxy-pravastatin-tetranor-CoA [peroxisome] → 3'-S-hydroxy-pravastatin-tetranor-CoA [cytosol] Closed in the default model.

154. 3ISPVSitr
   3-alpha-iso-pravastatin [endoplasmic reticulum] → 3-alpha-iso-pravastatin [cytosol] Closed in the default model.

155. efflux of 3-alpha-iso-pravastatin into bile
   ATP [cytosol] + H2O [cytosol] + 3-alpha-iso-pravastatin [cytosol] → ADP [cytosol] + H+ [cytosol] + Pi [cytosol] + 3-alpha-iso-pravastatin [extracellular]
   Genes: ABCC2 or ABCB11 or ABCG2
   Evidence: PMID 16714062, 17177112 Closed in the default model.

156. uptake of 3-alpha-iso-pravastatin by hepatocytes
   HCO3- [cytosol] + 3-alpha-iso-pravastatin [extracellular] → HCO3- [extracellular] + 3-alpha-iso-pravastatin [cytosol]
   Genes: SLCO1B1 or SLCO2B1
   Evidence: PMID 17177112 Closed in the default model.

157. 3-alpha-iso-pravastatin exit into portal blood
   3-alpha-iso-pravastatin [cytosol] → 3-alpha-iso-pravastatin [extracellular]
   Evidence: PMID 11192473 Closed in the default model.

158. 3OHACMPitr
   3-hydroxy-acetaminophen [cytosol] → 3-hydroxy-acetaminophen [endoplasmic reticulum] Closed in the default model.

159. 5OHFVSGLUitr
   5-hydroxy-fluvastatin-glucuronide [cytosol] → 5-hydroxy-fluvastatin-glucuronide [endoplasmic reticulum] Closed in the default model.

160. 6CSMVitr
   6'-beta-carboxy-simvastatin-lactone form [cytosol] ⇌ 6'-beta-carboxy-simvastatin-lactone form [endoplasmic reticulum]

161. 6HMSMVitr
   6'-beta-hydroxy-methyl-simvastatin-lactone form [cytosol] ⇌ 6'-beta-hydroxy-methyl-simvastatin-lactone form [endoplasmic reticulum]

162. 6OHFVSitr
   6-hydroxy-fluvastatin [cytosol] → 6-hydroxy-fluvastatin [endoplasmic reticulum] Closed in the default model.

163. 6OHFVSGLUitr
   6-hydroxy-fluvastatin-glucuronide [cytosol] → 6-hydroxy-fluvastatin-glucuronide [endoplasmic reticulum] Closed in the default model.

164. AM1ACCSitr
   AM1Ac (cyclosporine) [cytosol] → AM1Ac (cyclosporine) [endoplasmic reticulum] Closed in the default model.

165. AM1CGLCitr
   AM1c-glucuronide (cyclosporine) [cytosol] → AM1c-glucuronide (cyclosporine) [endoplasmic reticulum] Closed in the default model.

166. CARIBUPGLU_Sitr
   S-carboxy ibuprofen glucuronide [cytosol] → S-carboxy ibuprofen glucuronide [endoplasmic reticulum] Closed in the default model.

167. CRVSM31itr
   cerivastatin-M31 [cytosol] → cerivastatin-M31 [endoplasmic reticulum] Closed in the default model.

168. DEOXFVSitx
   deoxy-fluvastatin-dinor [cytosol] → deoxy-fluvastatin-dinor [peroxisome] Closed in the default model.

169. DESFVSitr
   N-desisopropyl-fluvastatin [cytosol] → N-desisopropyl-fluvastatin [endoplasmic reticulum] Closed in the default model.

170. EPOXTACitr
   31-O-Desmethyl,19-Hydroxy,37, 39-Epoxy-tacrolimus [cytosol] → 31-O-Desmethyl,19-Hydroxy,37, 39-Epoxy-tacrolimus [endoplasmic reticulum] Closed in the default model.

171. FVSTETitr
   des-isopropyl-dihydro-fluvastatin-tetranor [cytosol] → des-isopropyl-dihydro-fluvastatin-tetranor [endoplasmic reticulum] Closed in the default model.

172. glucuronidation of des-isopropyl-dihydro-fluvastatin-tetranor
   UDP-glucuronate + des-isopropyl-dihydro-fluvastatin-tetranor → H+ + UDP + des-isopropyl-dihydro-fluvastatin-tetranor-glucuronide  (endoplasmic reticulum)
   Evidence: PMID 8104114 Closed in the default model.

173. FVSTETGLUitr
   des-isopropyl-dihydro-fluvastatin-tetranor-glucuronide [cytosol] → des-isopropyl-dihydro-fluvastatin-tetranor-glucuronide [endoplasmic reticulum] Closed in the default model.

174. GLC3MEACPitr
   glucuronide-conjugate of 3-methoxy-acetaminophen [cytosol] → glucuronide-conjugate of 3-methoxy-acetaminophen [endoplasmic reticulum] Closed in the default model.

175. GTACMPitr
   glucuronide-thiomethyl-acetaminophen conjugate [cytosol] → glucuronide-thiomethyl-acetaminophen conjugate [endoplasmic reticulum] Closed in the default model.

176. LSTN1GLUCitr
   Losartan-N1-glucuronide [cytosol] → Losartan-N1-glucuronide [endoplasmic reticulum] Closed in the default model.

177. LSTNM1itr
   Losartan-M1 [cytosol] → Losartan-M1 [endoplasmic reticulum] Closed in the default model.

178. LSTNM2itr
   Losartan-M2 [cytosol] → Losartan-M2 [endoplasmic reticulum] Closed in the default model.

179. LSTNM4itr
   Losartan-M4 (glucuronide derivative) [cytosol] → Losartan-M4 (glucuronide derivative) [endoplasmic reticulum] Closed in the default model.

180. LSTNM5itr
   Losartan-M5 [cytosol] → Losartan-M5 [endoplasmic reticulum] Closed in the default model.

181. NDERSVitr
   N-desmethyl-rosuvastatin [cytosol] → N-desmethyl-rosuvastatin [endoplasmic reticulum] Closed in the default model.

182. PTVSTM3itr
   pitavastatin-M3 [cytosol] → pitavastatin-M3 [endoplasmic reticulum] Closed in the default model.

183. TMDM3itr
   Torasemide-M3 [cytosol] → Torasemide-M3 [endoplasmic reticulum] Closed in the default model.

184. TMDM5itr
   Torasemide-M5 [cytosol] → Torasemide-M5 [endoplasmic reticulum] Closed in the default model.

185. TSACMGLUCitr
   thiomethyl-sulphoxide-acetaminophen-glucuronide [cytosol] → thiomethyl-sulphoxide-acetaminophen-glucuronide [endoplasmic reticulum] Closed in the default model.

186. H2O2itr
   H2O2 [endoplasmic reticulum] → H2O2 [cytosol]
   MetaNetX MNXR98640 Closed in the default model.

187. UDPRIBc
   H2O + NAD+ + UDP-glucuronate → CO2 + NADH + udp-ribose  (cytosol) Closed in the default model.

188. PAPSitr
   PAPS [endoplasmic reticulum] → PAPS [cytosol] Closed in the default model.

189. sulphation of acetaminophen in hepatocytes, EC 2.8.2.1
   PAPS + acetaminophen/paracetamol → H+ + PAP + sulphate-conjugate-acetaminophen  (cytosol)
   Genes: SULT1A1
   Evidence: PMID 2088871, 11535246, 9194521, 11215692

190. efflux of acetaminophen-sulphate into hepatic vein
   ATP [cytosol] + H2O [cytosol] + sulphate-conjugate-acetaminophen [cytosol] → ADP [cytosol] + H+ [cytosol] + Pi [cytosol] + sulphate-conjugate-acetaminophen [extracellular]
   Genes: ABCC3 or ABCC4
   Evidence: PMID 17640958

191. conjugation of cyclosporine with sulphate for excretion in hepatocytes
   PAPS + cyclosporine → H+ + PAP + cyclosporine-sulphate  (cytosol)
   Evidence: PMID 8361996 Closed in the default model.

192. efflux of cyclosporine-sulphate into bile
   ATP [cytosol] + H2O [cytosol] + cyclosporine-sulphate [cytosol] → ADP [cytosol] + H+ [cytosol] + Pi [cytosol] + cyclosporine-sulphate [extracellular]
   Evidence: PMID 8361996, 8595701, 3276417, 1788988 Closed in the default model.

193. efflux of cyclosporine-sulphate into hepatic vein
   cyclosporine-sulphate [cytosol] → cyclosporine-sulphate [extracellular]
   Evidence: PMID 8361996, 8595701, 3276417, 1788988 Closed in the default model.

194. sulphation of thiomethyl-acetaminophen conjugate in hepatocytes
   PAPS + thiomethyl-conjugate-acetaminophen → H+ + PAP + sulphate-conjugate of thiomethyl-acetaminophen  (cytosol)
   Evidence: PMID 1026559 Closed in the default model.

195. efflux of sulphate-thiomethyl-acetaminophen conjugate into hepatic vein
   ATP [cytosol] + H2O [cytosol] + sulphate-conjugate of thiomethyl-acetaminophen [cytosol] → ADP [cytosol] + H+ [cytosol] + Pi [cytosol] + sulphate-conjugate of thiomethyl-acetaminophen [extracellular]
   Evidence: PMID 1026559, 11215692 Closed in the default model.

196. sulphation of thiomethyl-sulphoxide-conjugate of acetaminophen in hepatocytes
   PAPS + thiomethyl-sulphoxide-conjugate-acetaminophen → H+ + PAP + thiomethyl-sulphoxide-acetaminophen-sulphate  (cytosol)
   Evidence: PMID 1026559 Closed in the default model.

197. efflux of thiomethyl-sulphoxide-acetaminophen-sulphate into hepatic vein
   ATP [cytosol] + H2O [cytosol] + thiomethyl-sulphoxide-acetaminophen-sulphate [cytosol] → ADP [cytosol] + H+ [cytosol] + Pi [cytosol] + thiomethyl-sulphoxide-acetaminophen-sulphate [extracellular]
   Evidence: PMID 1026559, 11215692 Closed in the default model.

198. oxidation of tacrolimus in hepatocytes, EC 1.14.13.-, 1.14.14.1
   H+ + NADPH + O2 + Tacrolimus → H2O + NADP+ + 12-HT or M-VI, 12-hydroxy tacrolimus  (endoplasmic reticulum)
   Genes: CYP3A5 or CYP3A4
   Evidence: PMID 16501005, 12190331, 7536652, 1382896, 17965516 Closed in the default model.

199. 12HTACRitr
   12-HT or M-VI, 12-hydroxy tacrolimus [endoplasmic reticulum] → 12-HT or M-VI, 12-hydroxy tacrolimus [cytosol] Closed in the default model.

200. efflux of 12-hydroxy tacrolimus into intestinal lumen by ABC transporter
   ATP [cytosol] + H2O [cytosol] + 12-HT or M-VI, 12-hydroxy tacrolimus [cytosol] → ADP [cytosol] + H+ [cytosol] + Pi [cytosol] + 12-HT or M-VI, 12-hydroxy tacrolimus [extracellular]
   Evidence: PMID 12190331 Closed in the default model.

201. exit of 12-hydroxy tacrolimus into portal blood
   12-HT or M-VI, 12-hydroxy tacrolimus [cytosol] → 12-HT or M-VI, 12-hydroxy tacrolimus [extracellular]
   Evidence: PMID 12676880, 8732283, 12676880 Closed in the default model.

202. demethylation of 13-O-desmethyl-tacrolimus to 13,31-O-Didesmethyl-tacrolimus in hepatocytes
   H+ + SAH + 13-O-desmethyl tacrolimus, 13-DMT or M-I → SAM + 13,31-O-Didesmethyl-tacrolimus  (endoplasmic reticulum)
   Evidence: PMID 12190331, 7536652, 17965516 Closed in the default model.

203. 13HTACRitr
   13,31-O-Didesmethyl-tacrolimus [endoplasmic reticulum] → 13,31-O-Didesmethyl-tacrolimus [cytosol] Closed in the default model.

204. efflux of 13,31-O-Didesmethyl-tacrolimus into bile
   ATP [cytosol] + H2O [cytosol] + 13,31-O-Didesmethyl-tacrolimus [cytosol] → ADP [cytosol] + H+ [cytosol] + Pi [cytosol] + 13,31-O-Didesmethyl-tacrolimus [extracellular]
   Evidence: PMID 10348790, 17965516, 12190331, 7534100 Closed in the default model.

205. exit of 13,31-O-Didesmethyl-tacrolimus into hepatic vein
   13,31-O-Didesmethyl-tacrolimus [cytosol] → 13,31-O-Didesmethyl-tacrolimus [extracellular]
   Evidence: PMID 10348790, 17965516, 12190331, 7534100 Closed in the default model.

206. demethylation of 31-O-desmethyl-tacrolimus to 13,31-O-Didesmethyl-tacrolimus in hepatocytes
   H+ + SAH + 31-DMT or M-II, 31-O-desmethyl tacrolimus → SAM + 13,31-O-Didesmethyl-tacrolimus  (endoplasmic reticulum)
   Evidence: PMID 12190331, 7536652, 17965516 Closed in the default model.

207. demthylation of tacrolimus to 13-O-desmethyl tacrolimus in hepatocytes
   H+ + SAH + Tacrolimus → SAM + 13-O-desmethyl tacrolimus, 13-DMT or M-I  (endoplasmic reticulum)
   Evidence: PMID 16501005, 12190331, 7536652, 1382896 Closed in the default model.

208. demthylation of 13-O-desmethyl tacrolimus to 13,15-O-didesmethyl tacrolimus in hepatocytes
   H+ + SAH + 13-O-desmethyl tacrolimus, 13-DMT or M-I → SAM + 13,15-O-didesmethyl tacrolimus  (endoplasmic reticulum)
   Evidence: PMID 16501005, 12190331, 7536652, 1382896 Closed in the default model.

209. 1513TACRitr
   13,15-O-didesmethyl tacrolimus [endoplasmic reticulum] → 13,15-O-didesmethyl tacrolimus [cytosol] Closed in the default model.

210. efflux of 13,15-O-didesmethyl tacrolimus into intestinal lumen by ABC transporter
   ATP [cytosol] + H2O [cytosol] + 13,15-O-didesmethyl tacrolimus [cytosol] → ADP [cytosol] + H+ [cytosol] + Pi [cytosol] + 13,15-O-didesmethyl tacrolimus [extracellular]
   Evidence: PMID 12190331 Closed in the default model.

211. exit of 13,15-O-didesmethyl tacrolimus into portal blood
   13,15-O-didesmethyl tacrolimus [cytosol] → 13,15-O-didesmethyl tacrolimus [extracellular]
   Evidence: PMID 12676880, 8732283, 12676880 Closed in the default model.

212. 13DMTitr
   13-O-desmethyl tacrolimus, 13-DMT or M-I [endoplasmic reticulum] → 13-O-desmethyl tacrolimus, 13-DMT or M-I [cytosol] Closed in the default model.

213. efflux of 13-O-desmethyl tacrolimus into intestinal lumen by ABC transporter
   ATP [cytosol] + H2O [cytosol] + 13-O-desmethyl tacrolimus, 13-DMT or M-I [cytosol] → ADP [cytosol] + H+ [cytosol] + Pi [cytosol] + 13-O-desmethyl tacrolimus, 13-DMT or M-I [extracellular]
   Evidence: PMID 12190331 Closed in the default model.

214. exit of 13-O-desmethyl tacrolimus into portal blood
   13-O-desmethyl tacrolimus, 13-DMT or M-I [cytosol] → 13-O-desmethyl tacrolimus, 13-DMT or M-I [extracellular]
   Evidence: PMID 12676880, 8732283, 12676880 Closed in the default model.

215. oxidation of 4-OH-midazolam to 1,4-Dihydroxy-midazolam in hepatocytes, EC 1.14.13.-, 1.14.14.1
   H+ + NADPH + O2 + 4-OH-midazolam → H2O + NADP+ + 1,4-Dihydroxy-midazolam  (endoplasmic reticulum)
   Genes: CYP3A5 or CYP3A4
   Evidence: PMID 8689807, 3196361, 8185679, 18256203, 17635335 Closed in the default model.

216. 14HMDZitr
   1,4-Dihydroxy-midazolam [endoplasmic reticulum] → 1,4-Dihydroxy-midazolam [cytosol] Closed in the default model.

217. efflux of 1,4-Dihydroxy-midazolam into hepatic vein
   1,4-Dihydroxy-midazolam [cytosol] → 1,4-Dihydroxy-midazolam [extracellular]
   Evidence: PMID 18256203, 7199324 Closed in the default model.

218. oxidation of 1-OH-midazolam to 1,4-Dihydroxy-midazolam in hepatocytes, EC 1.14.13.-, 1.14.14.1
   H+ + NADPH + O2 + 1'-OH-midazolam → H2O + NADP+ + 1,4-Dihydroxy-midazolam  (endoplasmic reticulum)
   Genes: CYP3A5 or CYP3A4
   Evidence: PMID 8689807, 3196361, 8185679, 18256203, 17635335 Closed in the default model.

219. demthylation of 15-O-desmethyl tacrolimus to 13,15-O-didesmethyl tacrolimus in hepatocytes
   H+ + SAH + 15-DMT or M-III, 15-O-desmethyl tacrolimus → SAM + 13,15-O-didesmethyl tacrolimus  (endoplasmic reticulum)
   Evidence: PMID 12190331, 7536652, 17965516 Closed in the default model.

220. demethylation of 15-O-desmethyl tacrolimus to 15, 31-O-Didesmethyl-tacrolimus in hepatocytes
   H+ + SAH + 15-DMT or M-III, 15-O-desmethyl tacrolimus → SAM + 15,31-O-Didesmethyl-tacrolimus  (endoplasmic reticulum)
   Evidence: PMID 12190331, 7536652, 17965516 Closed in the default model.

221. 1531TACRitr
   15,31-O-Didesmethyl-tacrolimus [endoplasmic reticulum] → 15,31-O-Didesmethyl-tacrolimus [cytosol] Closed in the default model.

222. efflux of 15, 31-O-Didesmethyl-tacrolimus into bile
   ATP [cytosol] + H2O [cytosol] + 15,31-O-Didesmethyl-tacrolimus [cytosol] → ADP [cytosol] + H+ [cytosol] + Pi [cytosol] + 15,31-O-Didesmethyl-tacrolimus [extracellular]
   Evidence: PMID 10348790, 17965516, 12190331, 7534100 Closed in the default model.

223. exit of 15, 31-O-Didesmethyl-tacrolimus into hepatic vein
   15,31-O-Didesmethyl-tacrolimus [cytosol] → 15,31-O-Didesmethyl-tacrolimus [extracellular]
   Evidence: PMID 10348790, 17965516, 12190331, 7534100 Closed in the default model.

224. demethylation of 31-O-desmethyl tacrolimus to 15, 31-O-Didesmethyl-tacrolimus in hepatocytes
   H+ + SAH + 31-DMT or M-II, 31-O-desmethyl tacrolimus → SAM + 15,31-O-Didesmethyl-tacrolimus  (endoplasmic reticulum)
   Evidence: PMID 12190331, 7536652, 17965516 Closed in the default model.

225. demethylation of tacrolimus to 15-O-desmethyl tacrolimus in hepatocytes
   H+ + SAH + Tacrolimus → SAM + 15-DMT or M-III, 15-O-desmethyl tacrolimus  (endoplasmic reticulum)
   Evidence: PMID 16501005, 12190331, 7536652, 1382896 Closed in the default model.

226. 15DMTitr
   15-DMT or M-III, 15-O-desmethyl tacrolimus [endoplasmic reticulum] → 15-DMT or M-III, 15-O-desmethyl tacrolimus [cytosol] Closed in the default model.

227. efflux of 15-O-desmethyl tacrolimus into intestinal lumen by ABC transporter
   ATP [cytosol] + H2O [cytosol] + 15-DMT or M-III, 15-O-desmethyl tacrolimus [cytosol] → ADP [cytosol] + H+ [cytosol] + Pi [cytosol] + 15-DMT or M-III, 15-O-desmethyl tacrolimus [extracellular]
   Evidence: PMID 12190331 Closed in the default model.

228. exit of 15-O-desmethyl tacrolimus into portal blood
   15-DMT or M-III, 15-O-desmethyl tacrolimus [cytosol] → 15-DMT or M-III, 15-O-desmethyl tacrolimus [extracellular]
   Evidence: PMID 12676880, 8732283, 12676880 Closed in the default model.

229. glucuronidation of 1-OH-midazolam in enterocytes
   UDP-glucuronate + 1'-OH-midazolam → H+ + UDP + 1'-OH-midazolam-glucuronide  (endoplasmic reticulum)
   Genes: UGT2B4 or UGT2B7 or UGT1A4
   Evidence: PMID 17998299 Closed in the default model.

230. 1HMDGLUCitr
   1'-OH-midazolam-glucuronide [endoplasmic reticulum] → 1'-OH-midazolam-glucuronide [cytosol] Closed in the default model.

231. oxidation of midazolam to 1-OH-midazolam in hepatocytes, EC 1.14.13.-, 1.14.14.1
   H+ + NADPH + O2 + Midazolam → H2O + NADP+ + 1'-OH-midazolam  (endoplasmic reticulum)
   Genes: CYP3A5 or CYP3A4
   Evidence: PMID 8689807, 3196361, 8185679, 18256203, 17635335 Closed in the default model.

232. 1OHMDZitr
   1'-OH-midazolam [endoplasmic reticulum] → 1'-OH-midazolam [cytosol] Closed in the default model.

233. efflux of 1-OH-midazolam into portal blood
   1'-OH-midazolam [cytosol] → 1'-OH-midazolam [extracellular]
   Evidence: PMID 17498391 Closed in the default model.

234. conversion of 2-hydroxy-atorvastatin-acid to its lactone form in hepatocytes
   ATP + 2-hydroxy-atorvastatin-acid / ortho-hydroxy-atorvastatin acid → AMP + PPi + 2-hydroxy-atorvastatin-lactone / ortho-hydroxy-atorvastatin lactone  (cytosol)
   Evidence: PMID 11038166, 14531725, 11950779

235. conversion of 2-hydroxy-atorvastatin-lactone to its acid form in hepatocytes, EC 3.1.1.2
   H2O + 2-hydroxy-atorvastatin-lactone / ortho-hydroxy-atorvastatin lactone → H+ + 2-hydroxy-atorvastatin-acid / ortho-hydroxy-atorvastatin acid  (cytosol)
   Genes: PON3
   Evidence: PMID 11038166, 14531725, 11950779

236. efflux of 2-hydroxy-atorvastatin-acid into bile
   ATP [cytosol] + H2O [cytosol] + 2-hydroxy-atorvastatin-acid / ortho-hydroxy-atorvastatin acid [cytosol] → ADP [cytosol] + H+ [cytosol] + Pi [cytosol] + 2-hydroxy-atorvastatin-acid / ortho-hydroxy-atorvastatin acid [extracellular]
   Genes: ABCC2 or ABCB1
   Evidence: PMID 17470524, 16258024 Closed in the default model.

237. uptake of 2-hydroxy-atorvastatin-acid into hepatocytes
   HCO3- [cytosol] + 2-hydroxy-atorvastatin-acid / ortho-hydroxy-atorvastatin acid [extracellular] → HCO3- [extracellular] + 2-hydroxy-atorvastatin-acid / ortho-hydroxy-atorvastatin acid [cytosol]
   Genes: SLCO1B1 or SLCO2B1 Closed in the default model.

238. efflux of 2-hydroxy-atorvastatin-acid into portal blood
   2-hydroxy-atorvastatin-acid / ortho-hydroxy-atorvastatin acid [cytosol] → 2-hydroxy-atorvastatin-acid / ortho-hydroxy-atorvastatin acid [extracellular]
   Evidence: PMID 14531725, 9804052, 12036392, 18720283 Closed in the default model.

239. efflux of 2-hydroxy-atorvastatin-lactone into bile
   ATP [cytosol] + H2O [cytosol] + 2-hydroxy-atorvastatin-lactone / ortho-hydroxy-atorvastatin lactone [cytosol] → ADP [cytosol] + H+ [cytosol] + Pi [cytosol] + 2-hydroxy-atorvastatin-lactone / ortho-hydroxy-atorvastatin lactone [extracellular]
   Genes: ABCC2 or ABCB1
   Evidence: PMID 17470524, 16258024 Closed in the default model.

240. uptake of 2-hydroxy-atorvastatin-lactone into hepatocytes
   HCO3- [cytosol] + 2-hydroxy-atorvastatin-lactone / ortho-hydroxy-atorvastatin lactone [extracellular] → HCO3- [extracellular] + 2-hydroxy-atorvastatin-lactone / ortho-hydroxy-atorvastatin lactone [cytosol]
   Genes: SLCO1B1 or SLCO2B1 Closed in the default model.

241. efflux of 2-hydroxy-atorvastatin-lactone into portal blood
   2-hydroxy-atorvastatin-lactone / ortho-hydroxy-atorvastatin lactone [cytosol] → 2-hydroxy-atorvastatin-lactone / ortho-hydroxy-atorvastatin lactone [extracellular]
   Evidence: PMID 14531725, 9804052, 12036392, 18720283 Closed in the default model.

242. glucuronidation of 2-hydroxy-atorvastatin-acid in hepatocytes, EC 2.4.1.17
   UDP-glucuronate + 2-hydroxy-atorvastatin-acid / ortho-hydroxy-atorvastatin acid → UDP + 2-hydroxy-atorvastatin-acyl-glucuronide  (endoplasmic reticulum)
   Genes: UGT1A3 or UGT1A4
   Evidence: PMID 17470524, 16258024 Closed in the default model.

243. 2HATVACIDGLUCitr
   2-hydroxy-atorvastatin-acyl-glucuronide [endoplasmic reticulum] → 2-hydroxy-atorvastatin-acyl-glucuronide [cytosol] Closed in the default model.

244. efflux of 2-hydroxy-atorvastatin-acyl-glucuronide into bile
   ATP [cytosol] + H2O [cytosol] + 2-hydroxy-atorvastatin-acyl-glucuronide [cytosol] → ADP [cytosol] + H+ [cytosol] + Pi [cytosol] + 2-hydroxy-atorvastatin-acyl-glucuronide [extracellular]
   Genes: ABCC2 or ABCB1
   Evidence: PMID 17470524, 16258024 Closed in the default model.

245. oxidation of atorvastatin acid to 2-hydroxy-atorvastatin-acid in hepatocytes, EC 1.14.13.-, 1.14.14.1
   H+ + NADPH + O2 + atorvastatin-acid → H2O + NADP+ + 2-hydroxy-atorvastatin-acid / ortho-hydroxy-atorvastatin acid  (endoplasmic reticulum)
   Genes: CYP3A5 or CYP2C8 or CYP3A4
   Evidence: PMID 14531725, 9804052, 12036392, 15998357, 16388406, 18720283 Closed in the default model.

246. 2HATVACIDitr
   2-hydroxy-atorvastatin-acid / ortho-hydroxy-atorvastatin acid [endoplasmic reticulum] → 2-hydroxy-atorvastatin-acid / ortho-hydroxy-atorvastatin acid [cytosol] Closed in the default model.

247. glucuronidation of 2-hydroxy-atorvastatin-lactone in hepatocytes, EC 2.4.1.17
   UDP-glucuronate + 2-hydroxy-atorvastatin-lactone / ortho-hydroxy-atorvastatin lactone → H+ + UDP + 2-hydroxy-atorvastatin-lactone-glucuronide  (endoplasmic reticulum)
   Genes: UGT1A3 or UGT1A4
   Evidence: PMID 17470524, 16258024 Closed in the default model.

248. 2HATVLACGLUCitr
   2-hydroxy-atorvastatin-lactone-glucuronide [endoplasmic reticulum] → 2-hydroxy-atorvastatin-lactone-glucuronide [cytosol] Closed in the default model.

249. efflux of 2-hydroxy-atorvastatin-lactone-glucuronide into bile
   ATP [cytosol] + H2O [cytosol] + 2-hydroxy-atorvastatin-lactone-glucuronide [cytosol] → ADP [cytosol] + H+ [cytosol] + Pi [cytosol] + 2-hydroxy-atorvastatin-lactone-glucuronide [extracellular]
   Genes: ABCC2 or ABCB1
   Evidence: PMID 17470524, 16258024 Closed in the default model.

250. oxidation of atorvastatin lactone to 2-hydroxy-atorvastatin-lactone in hepatocytes, EC 1.14.13.-, 1.14.14.1
   H+ + NADPH + O2 + atorvastatin-lactone → H2O + NADP+ + 2-hydroxy-atorvastatin-lactone / ortho-hydroxy-atorvastatin lactone  (endoplasmic reticulum)
   Genes: CYP3A5 or CYP3A4
   Evidence: PMID 14531725, 9804052, 12036392, 15998357, 16388406, 18720283 Closed in the default model.

251. demethylation of tacrolimus to 31-O-desmethyl tacrolimus in hepatocytes
   H+ + SAH + Tacrolimus → SAM + 31-DMT or M-II, 31-O-desmethyl tacrolimus  (endoplasmic reticulum)
   Evidence: PMID 16501005, 12190331, 7536652, 1382896 Closed in the default model.

252. 31DMTitr
   31-DMT or M-II, 31-O-desmethyl tacrolimus [endoplasmic reticulum] → 31-DMT or M-II, 31-O-desmethyl tacrolimus [cytosol] Closed in the default model.

253. efflux of 31-O-desmethyl tacrolimus into intestinal lumen by ABC transporter
   ATP [cytosol] + H2O [cytosol] + 31-DMT or M-II, 31-O-desmethyl tacrolimus [cytosol] → ADP [cytosol] + H+ [cytosol] + Pi [cytosol] + 31-DMT or M-II, 31-O-desmethyl tacrolimus [extracellular]
   Evidence: PMID 12190331 Closed in the default model.

254. exit of 31-O-desmethyl tacrolimus into portal blood
   31-DMT or M-II, 31-O-desmethyl tacrolimus [cytosol] → 31-DMT or M-II, 31-O-desmethyl tacrolimus [extracellular]
   Evidence: PMID 12676880, 8732283, 12676880 Closed in the default model.

255. conversion of pravastatin to 3-alpha-5-beta-dihydroxy pravastatin in entercoytes, EC 1.14.13.-
   H+ + 2 NADPH + 2 O2 + pravastatin → 2 H2O + 2 NADP+ + 3'-alpha,5'beta-dihydroxy-pravastatin / 3'-alpha5'beta6'beta-trihydroxy pravastatin  (endoplasmic reticulum)
   Genes: CYP3A4
   Evidence: PMID 9929499, 1680649, 9804052, 11192473 Closed in the default model.

256. 35DHPVSitr
   3'-alpha,5'beta-dihydroxy-pravastatin / 3'-alpha5'beta6'beta-trihydroxy pravastatin [endoplasmic reticulum] → 3'-alpha,5'beta-dihydroxy-pravastatin / 3'-alpha5'beta6'beta-trihydroxy pravastatin [cytosol] Closed in the default model.

257. 3-alpha-5-beta-dihydroxy pravastatin exit into portal blood
   3'-alpha,5'beta-dihydroxy-pravastatin / 3'-alpha5'beta6'beta-trihydroxy pravastatin [cytosol] → 3'-alpha,5'beta-dihydroxy-pravastatin / 3'-alpha5'beta6'beta-trihydroxy pravastatin [extracellular]
   Evidence: PMID 11192473 Closed in the default model.

258. uptake of 3-alpha-5-beta-dihydroxy pravastatin by hepatocytes
   HCO3- [cytosol] + 3'-alpha,5'beta-dihydroxy-pravastatin / 3'-alpha5'beta6'beta-trihydroxy pravastatin [extracellular] → HCO3- [extracellular] + 3'-alpha,5'beta-dihydroxy-pravastatin / 3'-alpha5'beta6'beta-trihydroxy pravastatin [cytosol]
   Genes: SLCO1B1 or SLCO2B1
   Evidence: PMID 17177112 Closed in the default model.

259. formation of 3,5-dihydrodoil simvastatin, EC 1.14.13.-, 1.14.14.1
   H+ + NADPH + O2 + simvastatin lactone form → NADP+ + 3',5'-dihydrodiol-simvastatin-lactone form  (endoplasmic reticulum)
   Genes: CYP2D6 or CYP3A5 or CYP2C8 or CYP3A4
   Evidence: PMID 9321523 Closed in the default model.

260. 35DSMVitr
   3',5'-dihydrodiol-simvastatin-lactone form [endoplasmic reticulum] → 3',5'-dihydrodiol-simvastatin-lactone form [cytosol] Closed in the default model.

261. efflux of 3,5-dihydrodiol-simvastatin-lactone form into bile
   ATP [cytosol] + H2O [cytosol] + 3',5'-dihydrodiol-simvastatin-lactone form [cytosol] → ADP [cytosol] + H+ [cytosol] + Pi [cytosol] + 3',5'-dihydrodiol-simvastatin-lactone form [extracellular] Closed in the default model.

262. conversion of 3-hydroxy-lovastatin lactone to acid form, EC 3.1.1.2
   H2O + 3''-hydroxy-lovastatin lactone form → H+ + 3''-hydroxy-lovastatin acid form  (cytosol)
   Genes: PON3
   Evidence: PMID 1929403

263. release of 3-hydroxy-lovastatin acid form into bile
   ATP [cytosol] + H2O [cytosol] + 3''-hydroxy-lovastatin acid form [cytosol] → ADP [cytosol] + H+ [cytosol] + Pi [cytosol] + 3''-hydroxy-lovastatin acid form [extracellular]
   Evidence: PMID 1929403

264. oxidation of pravastatin to 3-hydroxy pravastatin in hepatocytes, EC 1.14.13.-, 1.14.13.30
   H+ + NADPH + O2 + pravastatin → H2O + NADP+ + 3'-S-hydroxy-pravastatin  (endoplasmic reticulum)
   Genes: CYP3A4 or CYP4F2 or CYP4F3
   Evidence: PMID 9929499, 1680649, 9804052, 11192473 Closed in the default model.

265. 3HPVSitr
   3'-S-hydroxy-pravastatin [endoplasmic reticulum] → 3'-S-hydroxy-pravastatin [cytosol] Closed in the default model.

266. efflux of 3-S-hydroxy-pravastatin into bile
   ATP [cytosol] + H2O [cytosol] + 3'-S-hydroxy-pravastatin [cytosol] → ADP [cytosol] + H+ [cytosol] + Pi [cytosol] + 3'-S-hydroxy-pravastatin [extracellular]
   Genes: ABCC2 or ABCB11 or ABCG2
   Evidence: PMID 16714062, 17177112 Closed in the default model.

267. 3-hydroxy pravastatin exit into portal blood
   3'-S-hydroxy-pravastatin [cytosol] ⇌ 3'-S-hydroxy-pravastatin [extracellular]
   Evidence: PMID 11192473

268. uptake of 3-hydroxy pravastatin by hepatocytes
   HCO3- [cytosol] + 3'-S-hydroxy-pravastatin [extracellular] → HCO3- [extracellular] + 3'-S-hydroxy-pravastatin [cytosol]
   Genes: SLCO1B1 or SLCO2B1
   Evidence: PMID 17177112 Closed in the default model.

269. 3HPVSCOAhc
   ATP + CoA + 3'-S-hydroxy-pravastatin → AMP + PPi + 3'-S-hydroxy-pravastatin-CoA  (cytosol)

270. conversion of 3-hydroxy simvastatin lactone to acid form, EC 3.1.1.2
   H2O + 3'-hydroxy-simvastatin-lactone form → H+ + 3'-hydroxy-simvastatin-acid form  (cytosol)
   Genes: PON3
   Evidence: PMID 1976071, 9321523

271. efflux of 3-hydroxy-simvastatin-acid form into bile
   ATP [cytosol] + H2O [cytosol] + 3'-hydroxy-simvastatin-acid form [cytosol] → ADP [cytosol] + H+ [cytosol] + Pi [cytosol] + 3'-hydroxy-simvastatin-acid form [extracellular]

272. acid catalyzed rearrangement of 6-beta-hydroxy-simvastatin to 3-hydroxy simvastatin, EC 1.14.13.-, 1.14.14.1
   6'-beta-hydroxy simvastatin lactone → 3'-hydroxy-simvastatin-lactone form  (endoplasmic reticulum)
   Genes: CYP2D6 or CYP3A5 or CYP2C8 or CYP3A4
   Evidence: PMID 9321523, 9804052, 1976071, 1971563, 15998357, 9217719, 16388406

273. 3HSMVitr
   3'-hydroxy-simvastatin-lactone form [endoplasmic reticulum] ⇌ 3'-hydroxy-simvastatin-lactone form [cytosol]

274. isomerization of pravastatin to 3-alpha-iso-pravastatin in hepatocytes
   pravastatin → 3-alpha-iso-pravastatin  (cytosol)
   Evidence: PMID 9929499, 1680649, 11192473, 9804052 Closed in the default model.

275. oxidation of acetaminophen to 3-OH-acetaminophen in hepatocytes, EC 1.14.13.-
   H+ + NADPH + O2 + acetaminophen/paracetamol → H2O + NADP+ + 3-hydroxy-acetaminophen  (endoplasmic reticulum)
   Genes: CYP2E1 or CYP2A6
   Evidence: PMID 11095574 Closed in the default model.

276. excretion of 4-beta-OH-gliclazide into bile
   ATP [cytosol] + H2O [cytosol] + 4-beta-OH-gliclazide [cytosol] → ADP [cytosol] + H+ [cytosol] + Pi [cytosol] + 4-beta-OH-gliclazide [extracellular]
   Evidence: PMID 1794262 Closed in the default model.

277. oxidation of gliclazide to 4-beta-OH-gliclazide in hepatocytes
   H+ + NADPH + O2 + Gliclazide → H2O + NADP+ + 4-beta-OH-gliclazide  (endoplasmic reticulum)
   Evidence: PMID 18204476, 1794262, 17517049, 8825191, 3984386 Closed in the default model.

278. 4BHGLZitr
   4-beta-OH-gliclazide [endoplasmic reticulum] → 4-beta-OH-gliclazide [cytosol] Closed in the default model.

279. excretion of 4-beta-OH-gliclazide into hepatic vein
   4-beta-OH-gliclazide [cytosol] → 4-beta-OH-gliclazide [extracellular]
   Evidence: PMID 8825191 Closed in the default model.

280. oxidation of atorvastatin acid to 4-hydroxy-atorvastatin-acid in hepatocytes, EC 1.14.13.-, 1.14.14.1
   H+ + NADPH + O2 + atorvastatin-acid → H2O + NADP+ + 4-hydroxy-atorvastatin-acid / para-hydroxy-atorvastatin acid  (endoplasmic reticulum)
   Genes: CYP3A5 or CYP2C8 or CYP3A4
   Evidence: PMID 14531725, 9804052, 12036392, 15998357, 16388406, 18720283 Closed in the default model.

281. 4HATVACIDitr
   4-hydroxy-atorvastatin-acid / para-hydroxy-atorvastatin acid [endoplasmic reticulum] → 4-hydroxy-atorvastatin-acid / para-hydroxy-atorvastatin acid [cytosol] Closed in the default model.

282. efflux of 4-hydroxy-atorvastatin-acid into bile
   ATP [cytosol] + H2O [cytosol] + 4-hydroxy-atorvastatin-acid / para-hydroxy-atorvastatin acid [cytosol] → ADP [cytosol] + H+ [cytosol] + Pi [cytosol] + 4-hydroxy-atorvastatin-acid / para-hydroxy-atorvastatin acid [extracellular]
   Genes: ABCC2 or ABCB1
   Evidence: PMID 17470524, 16258024 Closed in the default model.

283. uptake of 4-hydroxy-atorvastatin-acid into hepatocytes
   HCO3- [cytosol] + 4-hydroxy-atorvastatin-acid / para-hydroxy-atorvastatin acid [extracellular] → HCO3- [extracellular] + 4-hydroxy-atorvastatin-acid / para-hydroxy-atorvastatin acid [cytosol]
   Genes: SLCO1B1 or SLCO2B1 Closed in the default model.

284. efflux of 4-hydroxy-atorvastatin-acid into portal blood
   4-hydroxy-atorvastatin-acid / para-hydroxy-atorvastatin acid [cytosol] → 4-hydroxy-atorvastatin-acid / para-hydroxy-atorvastatin acid [extracellular]
   Evidence: PMID 14531725, 9804052, 12036392, 18720283 Closed in the default model.

285. conversion of 4-hydroxy-atorvastatin-lactone to its acid form in hepatocytes
   ATP + 4-hydroxy-atorvastatin-acid / para-hydroxy-atorvastatin acid → AMP + PPi + 4-hydroxy-atorvastatin-lactone / para-hydroxy-atorvastatin lactone  (cytosol)
   Evidence: PMID 11038166, 14531725, 11950779

286. conversion of 4-hydroxy-atorvastatin-lactone to its acid form in hepatocytes, EC 3.1.1.2
   H2O + 4-hydroxy-atorvastatin-lactone / para-hydroxy-atorvastatin lactone → H+ + 4-hydroxy-atorvastatin-acid / para-hydroxy-atorvastatin acid  (cytosol)
   Genes: PON3
   Evidence: PMID 11038166, 14531725, 11950779